Organism: Bos taurus
Category: Metabolite Pathway / Metabolic
Propagated by homology from SMP0033588

## Description
A triglyceride (TG, triacylglycerol, TAG, or triacylglyceride) is an ester derived from glycerol and three fatty acids. Triglycerides are the main constituents of body fat in humans and other animals, as well as vegetable fat. They are also present in the blood to enable the bidirectional transference of adipose fat and blood glucose from the liver, and are a major component of human skin oils. (Wikipedia) De novo biosynthesis of triglycerides is also known as the phosphatidic acid pathway, and it is mainly associated with the liver and adipose tissue. All membrane-localized enzymes are coloured dark green in the image. First, dihydroxyacetone phosphate (or glycerone phosphate) from glycolysis is used by the cytosolic enzyme glycerol-3-phosphate dehydrogenase [NAD(+)] to synthesize sn-glycerol 3-phosphate. Second, the mitochondrial outer membrane enzyme glycerol-3-phosphate acyltransferase esterifies an acyl-group to the sn-1 position of sn-glycerol 3-phosphate to form 1-acyl-sn-glycerol 3-phosphate (lysophosphatidic acid or LPA). The next three steps are localized to the endoplasmic reticulum membrane. The enzyme 1-acyl-sn-glycerol-3-phosphate acyltransferase converts LPA into phosphatidic acid (1,2-diacyl-sn-glycerol 3-phosphate) by esterifying an acyl-group to the sn-2 position of the glycerol backbone. Next, magnesium-dependent phosphatidate phosphatase catalyzes the conversion of phosphatidic acid into diacylglycerol. Last, the enzyme diacylglycerol O-acyltransferase synthesizes triacylglycerol from diacylglycerol and a fatty acyl-CoA.

## Reactions among these elements
1. Dihydroxyacetone phosphate + NADH => Glycerol 3-phosphate + NAD; catalyst: Glycerol-3-phosphate dehydrogenase [NAD(+)], cytoplasmic (GPD1)
2. Nonadecanoyl-CoA + Glycerol 3-phosphate => Coenzyme A + LysoPA(19:0/0:0); catalyst: Glycerol-3-phosphate acyltransferase (GNPAT), glycerol-3-phosphate acyltransferase
3. LysoPA(19:0/0:0) + Isotetracosanoyl-CoA => Coenzyme A + PA(19:0/i-24:0); catalyst: 1-Acyl-sn-glycerol-3-phosphate acyltransferase (AGPAT1)
4. PA(19:0/i-24:0) + Water => DG(19:0/i-24:0/0:0) + Phosphate; catalyst: Phosphatidate phosphatase
5. DG(19:0/i-24:0/0:0) + Anteisopentacosanoyl-CoA => TG(19:0/i-24:0/a-25:0) + Coenzyme A; catalyst: Diacylglycerol O-acyltransferase

## Proteins
Glycerol-3-phosphate dehydrogenase [NAD(+)], cytoplasmic (GPD1, Q5EA88)

## Metabolites
Anteisopentacosanoyl-CoA; Coenzyme A; DG(19:0/i-24:0/0:0); Dihydroxyacetone phosphate; Glycerol 3-phosphate; Hydrogen Ion; Isotetracosanoyl-CoA; LysoPA(19:0/0:0); NAD; NADH; Nonadecanoyl-CoA; PA(19:0/i-24:0); Phosphate; TG(19:0/i-24:0/a-25:0); Water

## References
PMID 16305752, PMID 16276094, PMID 11860120, PMID 19393038, PMID 11827942, PMID 12077321

Pathway: De Novo Triacylglycerol Biosynthesis TG(19:0/i-24:0/a-25:0) (SMP0159657, PW161326)